Caccosoma_faecigallinarum_corn_gapFilled_adapted (ParkinsonLab/Chicken_microbiome): NAD phosphorylation and dephosphorylation
Organism: an organism or community that the file does not name
5 reactions and 1 gene.

reaction | equation | compartment | EC | gene rule | PMID
rxn00743_c0: Glycerone phosphate phosphohydrolase (alkaline optimum) | H2O + Glycerone-phosphate => Phosphate + Glycerone | cytosol | 3.1.3.2 | k141_112_9601_8282 | -
rxn01539_c0: thiamin monophosphate phosphohydrolase | H2O + Thiamine phosphate => Phosphate + Thiamin | cytosol | 3.1.3.2 | k141_112_9601_8282 | -
rxn02166_c0: 4-Nitrophenyl phosphate phosphohydrolase | H2O + 4-Nitrophenyl phosphate => Phosphate + PNP | cytosol | 3.1.3.2 | k141_112_9601_8282 | -
rxn03167_c0: 2-Amino-4-hydroxy-6-(erythro-1,2,3-trihydroxypropyl) dihydropteridine triphosphate phosphohydrolase (alkaline optimum) | 3 H2O + 7,8-Dihydroneopterin 3'-triphosphate => 3 Phosphate + 2 H+ + Dihydroneopterin | cytosol | 3.1.3.2, 3.1.3.1 | k141_112_9601_8282 | -
rxn25123_c0: alkaline phosphatase | H2O + ethylphosphate => Phosphate + Ethanol | cytosol | 3.1.3.2, 3.1.3.1 | k141_112_9601_8282 | -